# De Novo Triacylglycerol Biosynthesis TG(20:3(8Z,11Z,14Z)/22:0/20:4(8Z,11Z,14Z,17Z)) (PW162371)

Organism: Bos taurus
Category: Metabolic
Propagated by homology from PW036070

## Summary
A triglyceride (TG, triacylglycerol, TAG, or triacylglyceride) is an ester derived from glycerol and three fatty acids. Triglycerides are the main constituents of body fat in humans and other animals, as well as vegetable fat. They are also present in the blood to enable the bidirectional transference of adipose fat and blood glucose from the liver, and are a major component of human skin oils. (Wikipedia) De novo biosynthesis of triglycerides is also known as the phosphatidic acid pathway, and it is mainly associated with the liver and adipose tissue. All membrane-localized enzymes are coloured dark green in the image. First, dihydroxyacetone phosphate (or glycerone phosphate) from glycolysis is used by the cytosolic enzyme glycerol-3-phosphate dehydrogenase [NAD(+)] to synthesize sn-glycerol 3-phosphate. Second, the mitochondrial outer membrane enzyme glycerol-3-phosphate acyltransferase esterifies an acyl-group to the sn-1 position of sn-glycerol 3-phosphate to form 1-acyl-sn-glycerol 3-phosphate (lysophosphatidic acid or LPA). The next three steps are localized to the endoplasmic reticulum membrane. The enzyme 1-acyl-sn-glycerol-3-phosphate acyltransferase converts LPA into phosphatidic acid (1,2-diacyl-sn-glycerol 3-phosphate) by esterifying an acyl-group to the sn-2 position of the glycerol backbone. Next, magnesium-dependent phosphatidate phosphatase catalyzes the conversion of phosphatidic acid into diacylglycerol. Last, the enzyme diacylglycerol O-acyltransferase synthesizes triacylglycerol from diacylglycerol and a fatty acyl-CoA.

## Proteins
Glycerol-3-phosphate dehydrogenase [NAD(+)], cytoplasmic (GPD1, Q5EA88)

## Metabolites
Coenzyme A; DG(20:3(8Z,11Z,14Z)/22:0/0:0); Dihomo-γ-Linolenoyl-CoA; Dihydroxyacetone phosphate; Docosanoyl-CoA; Eicosatetraenoyl-CoA; Glycerol 3-phosphate; Hydrogen Ion; LysoPA(20:3(8Z,11Z,14Z)/0:0); NAD; NADH; PA(20:3(8Z,11Z,14Z)/22:0); Phosphate; TG(20:3(8Z,11Z,14Z)/22:0/20:4(8Z,11Z,14Z,17Z)); Water

## Reactions among these elements
1. Dihydroxyacetone phosphate + NADH => Glycerol 3-phosphate + NAD; catalyst: Glycerol-3-phosphate dehydrogenase [NAD(+)], cytoplasmic (GPD1)
2. Dihomo-γ-Linolenoyl-CoA + Glycerol 3-phosphate => Coenzyme A + LysoPA(20:3(8Z,11Z,14Z)/0:0); catalyst: Glycerol-3-phosphate acyltransferase (GNPAT)
3. LysoPA(20:3(8Z,11Z,14Z)/0:0) + Docosanoyl-CoA => Coenzyme A + PA(20:3(8Z,11Z,14Z)/22:0); catalyst: 1-Acyl-sn-glycerol-3-phosphate acyltransferase (AGPAT1)
4. PA(20:3(8Z,11Z,14Z)/22:0) + Water => DG(20:3(8Z,11Z,14Z)/22:0/0:0) + Phosphate; catalyst: Phosphatidate phosphatase
5. DG(20:3(8Z,11Z,14Z)/22:0/0:0) + Eicosatetraenoyl-CoA => TG(20:3(8Z,11Z,14Z)/22:0/20:4(8Z,11Z,14Z,17Z)) + Coenzyme A; catalyst: Diacylglycerol O-acyltransferase